Glucosinolate biosynthesis in Nitrobacter winogradskyi (strain Nb-255 / ATCC 25391)
Subsystem of Path2Models BMID000000141943, a genome-scale metabolic model of Nitrobacter winogradskyi (strain Nb-255 / ATCC 25391). It holds 3 reactions and 2 genes.
The model assigns no subsystems; reactions are grouped by the KEGG pathway of their KEGG reaction, so a group may be only a fragment of its pathway. Arrows are two-way because the pipeline did not curate directions.

- 3-methyl-2-oxobutanoate + L-glutamate ⇌ L-valine zwitterion + 2-oxoglutarate in the intracellular. L-Valine:2-oxoglutarate aminotransferase (EC 2.6.1.42, 2.6.1.6), encoded by Nwi_2520 or MetaCyc_GJEG_2569_MONOMER. KEGG R01214.
- 2-oxoglutarate + L-isoleucine zwitterion ⇌ (S)-3-methyl-2-oxovalerate + L-glutamate in the intracellular. L-Isoleucine:2-oxoglutarate aminotransferase (EC 2.6.1.42, 2.6.1.67), encoded by Nwi_2520 or MetaCyc_GJEG_2569_MONOMER. KEGG R02199.
- 4-methyl-2-oxopentanoate + L-glutamate ⇌ L-leucine zwitterion + 2-oxoglutarate in the intracellular. L-Leucine:2-oxoglutarate aminotransferase (EC 2.6.1.42, 2.6.1.6, 2.6.1.67), encoded by Nwi_2520 or MetaCyc_GJEG_2569_MONOMER. KEGG R01090.